bigg_iAF692-sbml3 (dengxiao01/model_contorl): Transport, Outer Membrane
Organism: Methanosarcina barkeri str. Fusaro
2 reactions.
The model file names no subsystems; reactions are grouped by the subsystem or pathway that their identifiers have in BiGG, VMH, KEGG or MetaCyc, so a group may be only a fragment of its pathway.

1. mnxr145751c2c3
   Nitrogen [extracellular region] <-> Nitrogen [cytoplasm]

Boundary reactions, extracellular region, both ways: Nitrogen.